One subsystem of Model Exported from COBRA Toolbox (emilpaulitz/PCM), a genome-scale metabolic model of Arabidopsis thaliana: 4 reactions and 35 genes.

1. nicotinamide amidohydrolase, EC 3.5.1.19
   H2O, water + H+, proton + Nicotinamide -> Ammonia + Nicotinate  (chloroplast)
   Genes: GRMZM2G022192_T01.CDS or GRMZM5G819320_T01.CDS or GRMZM2G022192_T03.CDS or GRMZM5G819320_T02.CDS or GRMZM2G022192_T02.CDS or GRMZM2G443495_T02.CDS or GRMZM2G053466_T07.CDS or GRMZM2G169087_T01.CDS or GRMZM2G117614_T01.CDS or GRMZM2G053466_T08.CDS or GRMZM2G117614_T04.CDS or GRMZM2G111309_T01.CDS or GRMZM2G053466_T04.CDS or GRMZM2G443495_T04.CDS or GRMZM2G443495_T05.CDS or GRMZM2G159542_T02.CDS or GRMZM2G117614_T03.CDS or GRMZM2G443495_T01.CDS or GRMZM2G053466_T03.CDS or GRMZM2G159542_T01.CDS or GRMZM2G053466_T01.CDS or GRMZM2G053466_T02.CDS or GRMZM2G103825_T01.CDS or GRMZM2G023023_T01.CDS or GRMZM2G053466_T06.CDS or GRMZM2G443495_T03.CDS or GRMZM2G117614_T02.CDS or GRMZM2G053466_T05.CDS
   Rhea 14545, 14546; KEGG R01268; MetaNetX MNXR101977
   Note: Evidence and GPR from Uniprot or BRENDA

2. 5-phospho-alpha-D-ribose 1-diphosphate:nicotinate ligase (ADP, diphosphate-forming), EC 6.3.4.21
   H2O, water + Adenosine 5-triphosphate + 5-Phosphoribosyl 1-pyrophosphate + Nicotinate -> Adenosine 5-diphosphate + Orthophosphate + Diphosphate, Pyrophosphate + H+, proton + Nicotinic acid ribonucleotide  (chloroplast)
   Genes: Potri.007G045400 or Potri.005G139800
   Rhea 36163, 36164; KEGG R01724; MetaNetX MNXR188489
   Note: Evidence and GPR from Uniprot or BRENDA

3. ATP:nicotinamide-nucleotide adenylyltransferase, EC 2.7.7.1, 2.7.7.18
   Adenosine 5-triphosphate + H+, proton + Nicotinic acid ribonucleotide -> Diphosphate, Pyrophosphate + Deamino-NAD+  (chloroplast)
   Genes: Potri.005G032300 or Potri.013G021900 or Potri.T047200
   Rhea 22860, 22861; KEGG R03005; MetaNetX MNXR188513
   Note: Evidence and GPR from Uniprot or BRENDA

4. deamido-NAD+:L-glutamine amido-ligase (AMP-forming), EC 6.3.5.1
   H2O, water + Adenosine 5-triphosphate + Glutamine + Deamino-NAD+ -> NAD+ + Diphosphate, Pyrophosphate + Adenosine 5-monophosphate + Glutamate + H+, proton  (chloroplast)
   Genes: Potri.003G143700 or Potri.001G087400
   Rhea 24384, 24385; KEGG R00257; MetaNetX MNXR190938
   Note: Evidence and GPR from Uniprot or BRENDA

Subsystem: MetaCyc:NAD salvage pathway V (PNC V cycle)